One subsystem of bin25_IDBA_re-assembly_contigs.fa_assembly.RAST.mdl (vicru93/Community-scale-metabolic-modelling-in-AD), a genome-scale metabolic model of an organism or community that the file does not name: 4 reactions and 16 genes.
The model file names no subsystems; reactions are grouped by the subsystem or pathway that their identifiers have in BiGG, VMH, KEGG or MetaCyc, so a group may be only a fragment of its pathway.

1. S-(hydroxymethyl)glutathione synthase, EC 4.4.1.22
   GSH + Formaldehyde <-> S-(Hydroxymethyl)glutathione  (cytosol)

2. ATP:D-fructose-6-phosphate 1-phosphotransferase, EC 2.7.1.11
   ATP + D-fructose-6-phosphate -> ADP + H+ + D-fructose-1,6-bisphosphate  (cytosol)
   Genes: bin25_IDBA_re-assembly_contigs.fa_assembly.RAST.CDS.75 and bin25_IDBA_re-assembly_contigs.fa_assembly.RAST.CDS.1765 and bin25_IDBA_re-assembly_contigs.fa_assembly.RAST.CDS.75_mRNA and bin25_IDBA_re-assembly_contigs.fa_assembly.RAST.CDS.1765_mRNA

3. D-Fructose-1,6-bisphosphate 1-phosphohydrolase, EC 3.1.3.11
   H2O + D-fructose-1,6-bisphosphate -> Phosphate + D-fructose-6-phosphate  (cytosol)
   Genes: bin25_IDBA_re-assembly_contigs.fa_assembly.RAST.CDS.1435_mRNA and bin25_IDBA_re-assembly_contigs.fa_assembly.RAST.CDS.1435

4. D-fructose-1,6-bisphosphate D-glyceraldehyde-3-phosphate-lyase (glycerone-phosphate-forming), EC 4.1.2.13
   D-fructose-1,6-bisphosphate <-> Glycerone-phosphate + Glyceraldehyde3-phosphate  (cytosol)
   Genes: (bin25_IDBA_re-assembly_contigs.fa_assembly.RAST.CDS.2436 and bin25_IDBA_re-assembly_contigs.fa_assembly.RAST.CDS.2436_mRNA and bin25_IDBA_re-assembly_contigs.fa_assembly.RAST.CDS.2335_mRNA and bin25_IDBA_re-assembly_contigs.fa_assembly.RAST.CDS.2335) or (bin25_IDBA_re-assembly_contigs.fa_assembly.RAST.CDS.2406 and bin25_IDBA_re-assembly_contigs.fa_assembly.RAST.CDS.1396_mRNA and bin25_IDBA_re-assembly_contigs.fa_assembly.RAST.CDS.1396 and bin25_IDBA_re-assembly_contigs.fa_assembly.RAST.CDS.1845 and bin25_IDBA_re-assembly_contigs.fa_assembly.RAST.CDS.2406_mRNA and bin25_IDBA_re-assembly_contigs.fa_assembly.RAST.CDS.1845_mRNA)

Genes: bin25_IDBA_re-assembly_contigs.fa_assembly.RAST.CDS.75, bin25_IDBA_re-assembly_contigs.fa_assembly.RAST.CDS.1765, bin25_IDBA_re-assembly_contigs.fa_assembly.RAST.CDS.75_mRNA, bin25_IDBA_re-assembly_contigs.fa_assembly.RAST.CDS.1765_mRNA, bin25_IDBA_re-assembly_contigs.fa_assembly.RAST.CDS.1435_mRNA, bin25_IDBA_re-assembly_contigs.fa_assembly.RAST.CDS.1435, bin25_IDBA_re-assembly_contigs.fa_assembly.RAST.CDS.2436, bin25_IDBA_re-assembly_contigs.fa_assembly.RAST.CDS.2436_mRNA, bin25_IDBA_re-assembly_contigs.fa_assembly.RAST.CDS.2335_mRNA, bin25_IDBA_re-assembly_contigs.fa_assembly.RAST.CDS.2335, bin25_IDBA_re-assembly_contigs.fa_assembly.RAST.CDS.2406, bin25_IDBA_re-assembly_contigs.fa_assembly.RAST.CDS.1396_mRNA, bin25_IDBA_re-assembly_contigs.fa_assembly.RAST.CDS.1396, bin25_IDBA_re-assembly_contigs.fa_assembly.RAST.CDS.1845, bin25_IDBA_re-assembly_contigs.fa_assembly.RAST.CDS.2406_mRNA, bin25_IDBA_re-assembly_contigs.fa_assembly.RAST.CDS.1845_mRNA

Subsystem: Methane metabolism